One subsystem of bin32.mdl (vicru93/Community-scale-metabolic-modelling-in-AD), a genome-scale metabolic model of an organism or community that the file does not name: 11 reactions and 8 genes.
The model file names no subsystems; reactions are grouped by the subsystem or pathway that their identifiers have in BiGG, VMH, KEGG or MetaCyc, so a group may be only a fragment of its pathway.

- NAD + 2-methyl-3-hydroxy-butyryl-CoA ⇌ NADH + H+ + 2-Methylacetoacetyl-CoA in the cytosol. (2S,3S)-3-hydroxy-2-methylbutanoyl-CoA:NAD+ oxidoreductase (EC 1.1.1.35, 1.1.1.178), encoded by bin32_SPAdes_re-assembly_contigs.fa_assembly.RAST.CDS.1157.
- Acetyl-CoA + Propionyl-CoA ⇌ CoA + 2-Methylacetoacetyl-CoA in the cytosol. acetyl-CoA:propanoyl-CoA 2-C-acetyltransferase (EC 2.3.1.9, 2.3.1.16), encoded by bin32_SPAdes_re-assembly_contigs.fa_assembly.RAST.CDS.983.
- 2-Oxoglutarate + L-Isoleucine ⇌ L-Glutamate + 3MOP in the cytosol. L-Isoleucine:2-oxoglutarate aminotransferase (EC 2.6.1.42), encoded by bin32_SPAdes_re-assembly_contigs.fa_assembly.RAST.CDS.1239 and bin32_SPAdes_re-assembly_contigs.fa_assembly.RAST.CDS.1239_mRNA.
- 2-Oxoglutarate + L-Valine ⇌ L-Glutamate + 3-Methyl-2-oxobutanoate in the cytosol. L-Valine:2-oxoglutarate aminotransferase (EC 2.6.1.6, 2.6.1.42), encoded by bin32_SPAdes_re-assembly_contigs.fa_assembly.RAST.CDS.1239 and bin32_SPAdes_re-assembly_contigs.fa_assembly.RAST.CDS.1239_mRNA.
- 2-Oxoglutarate + L-Leucine ⇌ L-Glutamate + 4MOP in the cytosol. L-Leucine:2-oxoglutarate aminotransferase (EC 2.6.1.6, 2.6.1.67, 2.6.1.42), encoded by bin32_SPAdes_re-assembly_contigs.fa_assembly.RAST.CDS.1239 and bin32_SPAdes_re-assembly_contigs.fa_assembly.RAST.CDS.1239_mRNA.
- TPP + H+ + 4MOP → CO2 + 3-Methyl-1-hydroxybutyl-TPP in the cytosol. rxn07432 (EC 1.2.4.4), encoded by bin32_SPAdes_re-assembly_contigs.fa_assembly.RAST.CDS.142 and bin32_SPAdes_re-assembly_contigs.fa_assembly.RAST.CDS.143_mRNA and bin32_SPAdes_re-assembly_contigs.fa_assembly.RAST.CDS.143 and bin32_SPAdes_re-assembly_contigs.fa_assembly.RAST.CDS.142_mRNA.
- Lipoamide + 3-Methyl-1-hydroxybutyl-TPP ⇌ TPP + S-(3-Methylbutanoyl)-dihydrolipoamide-E in the cytosol. rxn07433 (EC 1.2.4.4), encoded by bin32_SPAdes_re-assembly_contigs.fa_assembly.RAST.CDS.142 and bin32_SPAdes_re-assembly_contigs.fa_assembly.RAST.CDS.143_mRNA and bin32_SPAdes_re-assembly_contigs.fa_assembly.RAST.CDS.143 and bin32_SPAdes_re-assembly_contigs.fa_assembly.RAST.CDS.142_mRNA.
- Lipoamide + 2-Methyl-1-hydroxypropyl-TPP ⇌ TPP + S-(2-Methylpropionyl)-dihydrolipoamide in the cytosol. rxn07431 (EC 1.2.4.4), encoded by bin32_SPAdes_re-assembly_contigs.fa_assembly.RAST.CDS.142 and bin32_SPAdes_re-assembly_contigs.fa_assembly.RAST.CDS.143_mRNA and bin32_SPAdes_re-assembly_contigs.fa_assembly.RAST.CDS.143 and bin32_SPAdes_re-assembly_contigs.fa_assembly.RAST.CDS.142_mRNA.
- TPP + H+ + 3MOP → CO2 + 2-Methyl-1-hydroxybutyl-TPP in the cytosol. rxn07434 (EC 1.2.4.4), encoded by bin32_SPAdes_re-assembly_contigs.fa_assembly.RAST.CDS.142 and bin32_SPAdes_re-assembly_contigs.fa_assembly.RAST.CDS.143_mRNA and bin32_SPAdes_re-assembly_contigs.fa_assembly.RAST.CDS.143 and bin32_SPAdes_re-assembly_contigs.fa_assembly.RAST.CDS.142_mRNA.
- Lipoamide + 2-Methyl-1-hydroxybutyl-TPP ⇌ TPP + S-(2-Methylbutanoyl)-dihydrolipoamide-E in the cytosol. rxn07435 (EC 1.2.4.4), encoded by bin32_SPAdes_re-assembly_contigs.fa_assembly.RAST.CDS.142 and bin32_SPAdes_re-assembly_contigs.fa_assembly.RAST.CDS.143_mRNA and bin32_SPAdes_re-assembly_contigs.fa_assembly.RAST.CDS.143 and bin32_SPAdes_re-assembly_contigs.fa_assembly.RAST.CDS.142_mRNA.
- TPP + H+ + 3-Methyl-2-oxobutanoate → CO2 + 2-Methyl-1-hydroxypropyl-TPP in the cytosol. rxn07430 (EC 1.2.4.4), encoded by bin32_SPAdes_re-assembly_contigs.fa_assembly.RAST.CDS.142 and bin32_SPAdes_re-assembly_contigs.fa_assembly.RAST.CDS.143_mRNA and bin32_SPAdes_re-assembly_contigs.fa_assembly.RAST.CDS.143 and bin32_SPAdes_re-assembly_contigs.fa_assembly.RAST.CDS.142_mRNA.

Genes: bin32_SPAdes_re-assembly_contigs.fa_assembly.RAST.CDS.142, bin32_SPAdes_re-assembly_contigs.fa_assembly.RAST.CDS.143_mRNA, bin32_SPAdes_re-assembly_contigs.fa_assembly.RAST.CDS.143, bin32_SPAdes_re-assembly_contigs.fa_assembly.RAST.CDS.142_mRNA, bin32_SPAdes_re-assembly_contigs.fa_assembly.RAST.CDS.1157, bin32_SPAdes_re-assembly_contigs.fa_assembly.RAST.CDS.1239, bin32_SPAdes_re-assembly_contigs.fa_assembly.RAST.CDS.1239_mRNA, bin32_SPAdes_re-assembly_contigs.fa_assembly.RAST.CDS.983

Subsystem: Valine, leucine and isoleucine degradation